NAD metabolism in Staphylococcus aureus M0367
Subsystem of AGORA2 Staphylococcus aureus M0367, a genome-scale metabolic model of Staphylococcus aureus M0367, version 2.01. It holds 10 reactions and 8 genes.

1. NAD Kinase (NADK), EC 2.7.1.23
   ATP + NAD+ => ADP + H+ + NADP+  (cytosol)
   Genes: UI1_RS13025

2. NAD kinase (dTTP) (NADK2), EC 2.7.1.23
   dTTP + NAD+ => dTDP + H+ + NADP+  (cytosol)
   Genes: UI1_RS13025

3. Purine-Nucleoside Phosphorylase (PNP), EC 2.4.2.-, 2.4.2.1
   phosphate + N-Ribosylnicotinamide <=> H+ + Nicotinamide + alpha-D-Ribose 1-phosphate  (cytosol)
   Genes: UI1_RS08885 or UI1_RS05480

4. nicotinamidase (NNAM), EC 3.5.1.19
   H2O + Nicotinamide => Nicotinate + Ammonium  (cytosol)
   Genes: UI1_RS04505

5. NAPRTase (NAPRT), EC 2.4.2.11
   H+ + Nicotinate + 5-Phospho-alpha-D-ribose 1-diphosphate => Nicotinate D-ribonucleotide + Diphosphate  (cytosol)
   Genes: UI1_RS04480

6. Nicotinate-Nucleotide Adenylyltransferase (NNATr), EC 2.7.7.1, 2.7.7.18
   ATP + H+ + Nicotinate D-ribonucleotide => Deamino-NAD+ + Diphosphate  (cytosol)
   Genes: 1158526.3.2444_4.peg

7. NAD synthase (nh3) (NADS1), EC 6.3.1.5, 6.3.5.1
   ATP + Deamino-NAD+ + Ammonium => AMP + H+ + NAD+ + Diphosphate  (cytosol)
   Genes: 1158526.3.69.peg

8. Nicotinate-nucleotide dimethylbenzimidazole phosphoribosyltransferase (NNDMBRT), EC 2.4.2.21
   5,6-Dimethylbenzimidazole + Nicotinate D-ribonucleotide => N1-(5-Phospho-alpha-D-ribosyl)-5,6-dimethylbenzimidazole + H+ + Nicotinate  (cytosol)

9. nucleotide phosphatase (NP1_r), EC 2.4.2.1
   H+ + Nicotinate + alpha-D-Ribose 1-phosphate <=> Nicotinate D-ribonucleoside + phosphate  (cytosol)
   Genes: UI1_RS05480 or UI1_RS08885

10. Nicotinate D-Ribonucleotide Phosphohydrolase (NT5C), EC 3.1.3.-, 3.1.3.5
   H2O + Nicotinate D-ribonucleotide => Nicotinate D-ribonucleoside + phosphate  (cytosol)
   Genes: UI1_RS08415